Cardiolipin Biosynthesis CL(i-12:0/17:0/i-17:0/i-22:0) (SMP0224771)

Organism: Homo sapiens
Category: Metabolite Pathway / Metabolic

Summary
Cardiolipin (CL) is an important component of the inner mitochondrial membrane where it constitutes about 20% of the total lipid composition. It is essential for the optimal function of numerous enzymes that are involved in mitochondrial energy metabolism (Wikipedia). Cardiolipin biosynthesis occurs mainly in the mitochondria, but there also exists an alternative synthesis route for CDP-diacylglycerol that takes place in the endoplasmic reticulum. This second route may supplement this pathway. All membrane-localized enzymes are coloured dark green in the image. First, dihydroxyacetone phosphate (or glycerone phosphate) from glycolysis is used by the cytosolic enzyme glycerol-3-phosphate dehydrogenase [NAD(+)] to synthesize sn-glycerol 3-phosphate. Second, the mitochondrial outer membrane enzyme glycerol-3-phosphate acyltransferase esterifies an acyl-group to the sn-1 position of sn-glycerol 3-phosphate to form 1-acyl-sn-glycerol 3-phosphate (lysophosphatidic acid or LPA). Third, the enzyme 1-acyl-sn-glycerol-3-phosphate acyltransferase converts LPA into phosphatidic acid (PA or 1,2-diacyl-sn-glycerol 3-phosphate) by esterifying an acyl-group to the sn-2 position of the glycerol backbone. PA is then transferred to the inner mitochondrial membrane to continue cardiolipin synthesis. Fourth, magnesium-dependent phosphatidate cytidylyltransferase catalyzes the conversion of PA into CDP-diacylglycerol. Fifth, CDP-diacylglycerol--glycerol-3-phosphate 3-phosphatidyltransferase synthesizes phosphatidylglycerophosphate (PGP). Sixth, phosphatidylglycerophosphatase and protein-tyrosine phosphatase dephosphorylates PGP to form phosphatidylglycerol (PG). Last, cardiolipin synthase catalyzes the synthesis of cardiolipin by transferring a phosphatidyl group from a second CDP-diacylglycerol to PG. It requires a divalent metal cation cofactor.

Reactions among these elements
1. Dihydroxyacetone phosphate + NADH => Glycerol 3-phosphate + NAD; catalyst: Glycerol-3-phosphate dehydrogenase [NAD(+)], cytoplasmic (GPD1)
2. Isododecanoyl-CoA + Glycerol 3-phosphate => Coenzyme A + LysoPA(i-12:0/0:0); catalyst: Glycerol-3-phosphate acyltransferase (GPAM)

Proteins
Glycerol-3-phosphate dehydrogenase [NAD(+)], cytoplasmic (GPD1, P21695); 1-Acyl-sn-glycerol-3-phosphate acyltransferase epsilon (AGPAT5, Q9NUQ2); Phosphatidate cytidylyltransferase 2 (CDS2, O95674); CDP-diacylglycerol--glycerol-3-phosphate 3-phosphatidyltransferase, mitochondrial (PGS1, Q32NB8); Phosphatidylglycerophosphatase and protein-tyrosine phosphatase 1 (PTPMT1, Q8WUK0); Cardiolipin synthase (CRLS1, Q9UJA2); Glycerol-3-phosphate acyltransferase

Genes in the diagram
GPAM

Metabolites
CDP-DG(i-17:0/i-22:0); Coenzyme A; Cytidine monophosphate; Cytidine triphosphate; Dihydroxyacetone phosphate; Glycerol 3-phosphate; Heptadecanoyl-CoA; Hydrogen Ion; Isododecanoyl-CoA; LysoPA(i-12:0/0:0); NAD; NADH; PG(16:0/16:0); Phosphate; Pyrophosphate; Water

References
PMID 16678169, PMID 21173190, PMID 22409430, PMID 18238778, PMID 16460752, PMID 24549054, PMID 7772607, PMID 14702039, PMID 17974005